Tryptophan metabolism in Staphylococcus capitis QN1
Subsystem of AGORA2 Staphylococcus capitis QN1, a genome-scale metabolic model of Staphylococcus capitis QN1, version 2.01. It holds 10 reactions and 16 genes.

- 2 Acetyl-CoA <-> Acetoacetyl-CoA + CoA in the cytosol. Acetyl Coenzyme A C-Acetyltransferase (EC 2.3.1.9), encoded by ((g.25284.CDS.112 or g.25284.CDS.1912)) or ((g.25284.CDS.1912 or g.25284.CDS.112)). Rhea 21039; KEGG R00238; MetaNetX MNXR95194.
- chorismate + L-glutamine -> anthranilate + L-glutamate + H+ + Pyruvate in the cytosol. anthranilate synthase (EC 4.1.3.27), encoded by 1189311.3.134_1.peg or 1189311.3.135_1.peg or 1189311.3.136_2.peg. MetaNetX MNXR32743.
- anthranilate + 5-Phospho-alpha-D-ribose 1-diphosphate -> Diphosphate + N-(5-Phospho-D-ribosyl)anthranilate in the cytosol. anthranilate phosphoribosyltransferase (EC 2.4.2.18), encoded by 1189311.3.137_5.peg. MetaNetX MNXR68365.
- N-(5-Phospho-D-ribosyl)anthranilate <-> 1-(2-Carboxyphenylamino)-1-deoxy-D-ribulose 5-phosphate in the cytosol. phosphoribosylanthranilate isomerase (EC 5.3.1.24), encoded by 1189311.3.139_6.peg. MetaNetX MNXR4422.
- 1-(2-Carboxyphenylamino)-1-deoxy-D-ribulose 5-phosphate + H+ -> C-(3-Indolyl)-glycerol 3-phosphate + CO2 + H2O in the cytosol. indole-3-glycerol-phosphate synthase (EC 4.1.1.48), encoded by 1189311.3.138_9.peg. MetaNetX MNXR3091.
- C-(3-Indolyl)-glycerol 3-phosphate + L-serine -> Glyceraldehyde 3-phosphate + H2O + L-tryptophan in the cytosol. tryptophan synthase (indoleglycerol phosphate) (EC 4.2.1.20), encoded by 1189311.3.140_11.peg or 1189311.3.141_10.peg. MetaNetX MNXR7565.
- 2-Oxoglutarate + L-tryptophan <-> L-glutamate + Indolepyruvate in the cytosol. tryptophan transaminase (EC 2.6.1.27), encoded by 1189311.3.peg.683.
- C-(3-Indolyl)-glycerol 3-phosphate -> Glyceraldehyde 3-phosphate + Indole in the cytosol. tryptophan synthase (indoleglycerol phosphate) (EC 4.1.2.8, 4.2.1.20), encoded by 1189311.3.peg.140 or 1189311.3.peg.141.
- Indole + L-serine -> H2O + L-tryptophan in the cytosol. tryptophan synthase (indole) (EC 4.2.1.122, 4.2.1.20), encoded by 1189311.3.peg.140 or 1189311.3.peg.141.
- chorismate + Ammonium -> anthranilate + H2O + H+ + Pyruvate in the cytosol. anthranilate synthase 2 (EC 4.1.3.27), encoded by 1189311.3.peg.134 or 1189311.3.peg.135 or 1189311.3.peg.136. MetaNetX MNXR81688.

Genes: g.25284.CDS.112, g.25284.CDS.1912, 1189311.3.137_5.peg, 1189311.3.134_1.peg, 1189311.3.135_1.peg, 1189311.3.136_2.peg, 1189311.3.peg.134, 1189311.3.peg.135, 1189311.3.peg.136, 1189311.3.138_9.peg, 1189311.3.139_6.peg, 1189311.3.140_11.peg, 1189311.3.141_10.peg, 1189311.3.peg.140, 1189311.3.peg.141, 1189311.3.peg.683